Glutathione metabolism in an organism or community that the file does not name
Subsystem of allWorkspace (diCenzo-GC/Tn-Core), a genome-scale metabolic model of an organism or community that the file does not name. It holds 3 reactions and 3 genes.
The model file names no subsystems; reactions are grouped by the subsystem or pathway that their identifiers have in BiGG, VMH, KEGG or MetaCyc, so a group may be only a fragment of its pathway.

- ATP + L-Cysteine + L-Glutamate → H+ + ADP + Phosphate + gamma-Glutamylcysteine in the cytosol. L-Glutamate:L-cysteine gamma-ligase (ADP-forming) (EC 6.3.2.2), encoded by smc00825. PROTEIN_ASSOCIATION:gsh1;KEGG_RID:R00894;PROTEIN_CLASS:6.3.2.2
- Glycine + ATP + gamma-Glutamylcysteine → H+ + ADP + Phosphate + GSH in the cytosol. gamma-L-Glutamyl-L-cysteine:glycine ligase (ADP-forming) (EC 6.3.2.3), encoded by smc00419. PROTEIN_ASSOCIATION:gshB1;KEGG_RID:R00497;PROTEIN_CLASS:6.3.2.3
- NADP + 2 GSH ⇌ H+ + NADPH + Oxidized glutathione in the cytosol. glutathione:NADP+ oxidoreductase (EC 1.6.4.2, 1.8.1.7), encoded by smc00154. PROTEIN_ASSOCIATION:gor;KEGG_RID:R00115;PROTEIN_CLASS:1.8.1.7

Genes: smc00825, smc00154, smc00419